Penicillium nalgiovense (RamanLab/Metabolic-Modelling-of-the-ISS-Microbiome): Fructose and mannose metabolism
Organism: Penicillium nalgiovense
10 reactions and 17 genes.
The model file names no subsystems; reactions are grouped by the subsystem or pathway that their identifiers have in BiGG, VMH, KEGG or MetaCyc, so a group may be only a fragment of its pathway.

1. D-Mannose 6-phosphate 1,6-phosphomutase, EC 5.4.2.8
   D-Mannose1-phosphate <=> D-mannose-6-phosphate  (cytosol)
   Genes: PENNAL_c0038G07284

2. D-Glucitol:NAD+ 2-oxidoreductase, EC 1.1.1.14, 1.1.1.15
   NAD + Sorbitol => D-Fructose + NADH  (cytosol)
   Genes: PENNAL_c0060G03050 and PENNAL_c0068G12085 and PENNAL_c0026G10731 and PENNAL_c0022G11181

3. D-Mannitol:NAD+ 2-oxidoreductase, EC 1.1.1.67, 1.1.1.11
   D-Fructose + NADH <=> D-Mannitol + NAD  (cytosol)
   Genes: PENNAL_c0001G03324

4. D-Mannitol:NADP+ 2-oxidoreductase, EC 1.1.1.138
   D-Fructose + NADPH <=> D-Mannitol + NADP  (cytosol)
   Genes: PENNAL_c0083G11887

5. GTP:alpha-D-mannose-1-phosphate guanylyltransferase, EC 2.7.7.13
   GTP + D-Mannose1-phosphate => GDP-mannose + PPi  (cytosol)
   Genes: PENNAL_c0017G09716

6. UDP-glucose glycoprotein glucosyltransferase, EC 2.4.1.-
   GDP-mannose => GDP + Mannan  (cytosol)
   Genes: PENNAL_c0002G05012

7. GDP:D-mannose-1-phosphate guanylyltransferase, EC 2.7.7.22
   GDP + D-Mannose1-phosphate <=> GDP-mannose + Phosphate  (cytosol)
   Genes: PENNAL_c0001G11701

8. ATP:D-mannose 6-phosphotransferase, EC 2.7.1.7, 2.7.1.1
   ATP + D-Mannose => ADP + D-mannose-6-phosphate  (cytosol)
   Genes: PENNAL_c0001G07708 and PENNAL_c0006G04782 and PENNAL_c0022G06692 and PENNAL_c0004G02923

9. beta-D-fructose-2,6-bisphosphate 2-phosphohydrolase, EC 3.1.3.46
   D-Fructose 2,6-bisphosphate + H2O => D-fructose-6-phosphate + Phosphate  (cytosol)
   Genes: PENNAL_c0015G05097

10. ATP:D-fructose-6-phosphate 2-phosphotransferase, EC 2.7.1.105
   ATP + D-fructose-6-phosphate => ADP + D-Fructose 2,6-bisphosphate  (cytosol)
   Genes: PENNAL_c0006G03505 and PENNAL_c0018G03977

Genes: PENNAL_c0038G07284, PENNAL_c0060G03050, PENNAL_c0068G12085, PENNAL_c0026G10731, PENNAL_c0022G11181, PENNAL_c0017G09716, PENNAL_c0015G05097, PENNAL_c0001G03324, PENNAL_c0002G05012, PENNAL_c0006G03505, PENNAL_c0018G03977, PENNAL_c0001G11701, PENNAL_c0083G11887, PENNAL_c0001G07708, PENNAL_c0006G04782, PENNAL_c0022G06692, PENNAL_c0004G02923